bin1 (pavan-kumar-s/community_modelling): 2,4,6-trichlorophenol degradation
Organism: an organism or community that the file does not name
3 reactions and 15 genes.

1. 3-oxoadipate:NAD+ oxidoreductase, EC 1.3.1.32
   H+ + NADH + Maleylacetate => NAD + 3-Oxoadipate  (cytosol)
   Genes: NODE_1_898772_900193 or NODE_1_812523_814019 or NODE_1_903812_902646 or NODE_1_1200312_1198930 or NODE_11_68682_67147 or NODE_18_38505_39989 or NODE_18_48292_49734 or NODE_2_64478_62970 or NODE_2_403450_401999 or NODE_2_480556_482028 or NODE_3_359885_358416 or NODE_3_333738_335219 or NODE_3_53816_52359 or NODE_5_69304_67850 or NODE_5_43760_45118

2. 3-oxoadipate:NADP+ oxidoreductase, EC 1.3.1.32
   H+ + NADPH + Maleylacetate => NADP + 3-Oxoadipate  (cytosol)
   Genes: NODE_1_898772_900193 or NODE_1_812523_814019 or NODE_1_903812_902646 or NODE_1_1200312_1198930 or NODE_11_68682_67147 or NODE_18_38505_39989 or NODE_18_48292_49734 or NODE_2_64478_62970 or NODE_2_403450_401999 or NODE_2_480556_482028 or NODE_3_359885_358416 or NODE_3_333738_335219 or NODE_3_53816_52359 or NODE_5_69304_67850 or NODE_5_43760_45118

3. maleylacetate reductase, EC 1.3.1.32
   H+ + NADH + 5-Methylmaleylacetate => NAD + 2-Methyl-3-oxoadipate  (cytosol)
   Genes: NODE_1_898772_900193 or NODE_1_812523_814019 or NODE_1_903812_902646 or NODE_1_1200312_1198930 or NODE_11_68682_67147 or NODE_18_38505_39989 or NODE_18_48292_49734 or NODE_2_64478_62970 or NODE_2_403450_401999 or NODE_2_480556_482028 or NODE_3_359885_358416 or NODE_3_333738_335219 or NODE_3_53816_52359 or NODE_5_69304_67850 or NODE_5_43760_45118